978_or_mb1_mdr_rdr_dp_mb2_lib_bz_fix (JorgeAEP/JorgeEspejel_MasterThesis): Transport, Inner Membrane (part 2 of 2)
Organism: an organism or community that the file does not name
178 reactions and 126 genes.
The model file names no subsystems; reactions are grouped by the subsystem or pathway that their identifiers have in BiGG, VMH, KEGG or MetaCyc, so a group may be only a fragment of its pathway.

93. Phosphatidate transport via ABC system (n-C18:1, periplasm)
   ATP [cytosol] + H2O [cytosol] + 1,2-dioctadec-11-enoyl-sn-glycerol 3-phosphate [cytosol] => ADP [cytosol] + H+ [cytosol] + 1,2-dioctadec-11-enoyl-sn-glycerol 3-phosphate [periplasm] + Phosphate [cytosol]
   Genes: JMOCGI_00255 or JMOCGI_03549

94. Phenylacetic acid transport via sodium symport MSF
   Sodium [periplasm] + Phenylacetic acid [periplasm] <=> Sodium [cytosol] + Phenylacetic acid [cytosol]

95. Phosphatidylethanolamine transport via ABC system (n-C12:0, periplasm)
   ATP [cytosol] + H2O [cytosol] + Phosphatidylethanolamine (didodecanoyl, n-C12:0) [cytosol] => ADP [cytosol] + H+ [cytosol] + Phosphatidylethanolamine (didodecanoyl, n-C12:0) [periplasm] + Phosphate [cytosol]
   Genes: JMOCGI_00255 or JMOCGI_03549

96. Phosphatidylethanolamine transport via ABC system (n-C14:0, periplasm)
   ATP [cytosol] + H2O [cytosol] + Phosphatidylethanolamine (ditetradecanoyl, n-C14:0) [cytosol] => ADP [cytosol] + H+ [cytosol] + Phosphatidylethanolamine (ditetradecanoyl, n-C14:0) [periplasm] + Phosphate [cytosol]
   Genes: JMOCGI_00255 or JMOCGI_03549

97. Phosphatidylethanolamine transport via ABC system (n-C14:1, periplasm)
   ATP [cytosol] + H2O [cytosol] + Phosphatidylethanolamine (ditetradec-7-enoyl, n-C14:1) [cytosol] => ADP [cytosol] + H+ [cytosol] + Phosphatidylethanolamine (ditetradec-7-enoyl, n-C14:1) [periplasm] + Phosphate [cytosol]
   Genes: JMOCGI_00255 or JMOCGI_03549

98. Phosphatidylethanolamine transport via ABC system (n-C16:0, periplasm)
   ATP [cytosol] + H2O [cytosol] + Phosphatidylethanolamine (dihexadecanoyl, n-C16:0) [cytosol] => ADP [cytosol] + H+ [cytosol] + Phosphatidylethanolamine (dihexadecanoyl, n-C16:0) [periplasm] + Phosphate [cytosol]
   Genes: JMOCGI_00255 or JMOCGI_03549

99. Phosphatidylethanolamine transport via ABC system (n-C16:1, periplasm)
   ATP [cytosol] + H2O [cytosol] + Phosphatidylethanolamine (dihexadec-9enoyl, n-C16:1) [cytosol] => ADP [cytosol] + H+ [cytosol] + Phosphatidylethanolamine (dihexadec-9enoyl, n-C16:1) [periplasm] + Phosphate [cytosol]
   Genes: JMOCGI_00255 or JMOCGI_03549

100. Phosphatidylethanolamine transport via ABC system (n-C18:0, periplasm)
   ATP [cytosol] + H2O [cytosol] + Phosphatidylethanolamine (dioctadecanoyl, n-C18:0) [cytosol] => ADP [cytosol] + H+ [cytosol] + Phosphatidylethanolamine (dioctadecanoyl, n-C18:0) [periplasm] + Phosphate [cytosol]
   Genes: JMOCGI_00255 or JMOCGI_03549

101. Phosphatidylethanolamine transport via ABC system (n-C18:1, periplasm)
   ATP [cytosol] + H2O [cytosol] + Phosphatidylethanolamine (dioctadec-11-enoyl, n-C18:1) [cytosol] => ADP [cytosol] + H+ [cytosol] + Phosphatidylethanolamine (dioctadec-11-enoyl, n-C18:1) [periplasm] + Phosphate [cytosol]
   Genes: JMOCGI_00255 or JMOCGI_03549

102. Phosphatidylglycerol transport via ABC system (n-C12:0, periplasm)
   ATP [cytosol] + H2O [cytosol] + Phosphatidylglycerol (didodecanoyl, n-C12:0) [cytosol] => ADP [cytosol] + H+ [cytosol] + Phosphatidylglycerol (didodecanoyl, n-C12:0) [periplasm] + Phosphate [cytosol]
   Genes: JMOCGI_00255 or JMOCGI_03549

103. Phosphatidylglycerol transport via ABC system (n-C14:0, periplasm)
   ATP [cytosol] + H2O [cytosol] + Phosphatidylglycerol (ditetradecanoyl, n-C14:0) [cytosol] => ADP [cytosol] + H+ [cytosol] + Phosphatidylglycerol (ditetradecanoyl, n-C14:0) [periplasm] + Phosphate [cytosol]
   Genes: JMOCGI_00255 or JMOCGI_03549

104. Phosphatidylglycerol transport via ABC system (n-C14:1, periplasm)
   ATP [cytosol] + H2O [cytosol] + Phosphatidylglycerol (ditetradec-7-enoyl, n-C14:1) [cytosol] => ADP [cytosol] + H+ [cytosol] + Phosphatidylglycerol (ditetradec-7-enoyl, n-C14:1) [periplasm] + Phosphate [cytosol]
   Genes: JMOCGI_00255 or JMOCGI_03549

105. Phosphatidylglycerol transport via ABC system (n-C16:0, periplasm)
   ATP [cytosol] + H2O [cytosol] + Phosphatidylglycerol (dihexadecanoyl, n-C16:0) [cytosol] => ADP [cytosol] + H+ [cytosol] + Phosphatidylglycerol (dihexadecanoyl, n-C16:0) [periplasm] + Phosphate [cytosol]
   Genes: JMOCGI_00255 or JMOCGI_03549

106. Phosphatidylglycerol transport via ABC system (n-C16:1, periplasm)
   ATP [cytosol] + H2O [cytosol] + Phosphatidylglycerol (dihexadec-9-enoyl, n-C16:1) [cytosol] => ADP [cytosol] + H+ [cytosol] + Phosphatidylglycerol (dihexadec-9-enoyl, n-C16:1) [periplasm] + Phosphate [cytosol]
   Genes: JMOCGI_00255 or JMOCGI_03549

107. Phosphatidylglycerol transport via ABC system (n-C18:0, periplasm)
   ATP [cytosol] + H2O [cytosol] + Phosphatidylglycerol (dioctadecanoyl, n-C18:0) [cytosol] => ADP [cytosol] + H+ [cytosol] + Phosphatidylglycerol (dioctadecanoyl, n-C18:0) [periplasm] + Phosphate [cytosol]
   Genes: JMOCGI_00255 or JMOCGI_03549

108. Phosphatidylglycerol transport via ABC system (n-C18:1, periplasm)
   ATP [cytosol] + H2O [cytosol] + Phosphatidylglycerol (dioctadec-11-enoyl, n-C18:1) [cytosol] => ADP [cytosol] + H+ [cytosol] + Phosphatidylglycerol (dioctadec-11-enoyl, n-C18:1) [periplasm] + Phosphate [cytosol]
   Genes: JMOCGI_00255 or JMOCGI_03549

109. Phosphatidylglycerophosphate transport via ABC system (n-C16:0, periplasm)
   ATP [cytosol] + H2O [cytosol] + Phosphatidylglycerophosphate (dihexadecanoyl, n-C16:0) [cytosol] => ADP [cytosol] + H+ [cytosol] + Phosphatidylglycerophosphate (dihexadecanoyl, n-C16:0) [periplasm] + Phosphate [cytosol]
   Genes: JMOCGI_00255 or JMOCGI_03549

110. Inorganic diphosphatase (one proton translocation) (periplasm), EC 3.6.1.1
   H2O [cytosol] + Diphosphate [cytosol] => H+ [periplasm] + 2 Phosphate [cytosol]
   Genes: JMOCGI_03074

111. H+/Propionate symporter (periplasm)
   H+ [periplasm] + Propionate (n-C3:0) [periplasm] => H+ [cytosol] + Propionate (n-C3:0) [cytosol]
   Genes: JMOCGI_03043 or JMOCGI_03052

112. Na+/Propionate symporter (periplasm)
   Sodium [periplasm] + Propionate (n-C3:0) [periplasm] => Sodium [cytosol] + Propionate (n-C3:0) [cytosol]
   Genes: JMOCGI_03043 or JMOCGI_03052

113. Pyrrolo quinoline quinone transport inner membrane
   Reduced pyrroloquinoline-quinone [cytosol] <=> Reduced pyrroloquinoline-quinone [periplasm]

114. Pyrrolo quinoline quinone transport inner membrane
   Pyrroloquinoline-quinone [cytosol] <=> Pyrroloquinoline-quinone [periplasm]

115. L-Prolinylglycine (Pro-Gly) transport via ABC system (periplasm)
   ATP [cytosol] + H2O [cytosol] + L-Prolinylglycine [periplasm] => ADP [cytosol] + H+ [cytosol] + Phosphate [cytosol] + L-Prolinylglycine [cytosol]
   Genes: (JMOCGI_00337 and JMOCGI_00435) or (JMOCGI_00337 and JMOCGI_00437) or (JMOCGI_00337 and JMOCGI_00435 and JMOCGI_00437)

116. Putrescine transport via ABC system (periplasm), EC 3.6.3.31
   ATP [cytosol] + H2O [cytosol] + Putrescine [periplasm] => ADP [cytosol] + H+ [cytosol] + Phosphate [cytosol] + Putrescine [cytosol]
   Genes: JMOCGI_03902 or JMOCGI_04437 or (JMOCGI_03900 and JMOCGI_03902 and JMOCGI_04439) or (JMOCGI_03901 and JMOCGI_04437 and JMOCGI_04438) or (JMOCGI_03902 and JMOCGI_04438 and JMOCGI_04439) or (JMOCGI_03899 and JMOCGI_03902 and JMOCGI_04438 and JMOCGI_04439) or (JMOCGI_03899 and JMOCGI_04437 and JMOCGI_04438 and JMOCGI_04439) or (JMOCGI_03901 and JMOCGI_04436 and JMOCGI_04437 and JMOCGI_04438)

117. Pyruvate reversible transport via proton symport (periplasm)
   H+ [periplasm] + Pyruvate [periplasm] => H+ [cytosol] + Pyruvate [cytosol]
   Genes: JMOCGI_03043 or JMOCGI_03052

118. Pyruvate transport via sodium symport
   Sodium [periplasm] + Pyruvate [periplasm] => Sodium [cytosol] + Pyruvate [cytosol]
   Genes: JMOCGI_03043 or JMOCGI_03052

119. Quinateproton symport transport
   H+ [periplasm] + Quinate [periplasm] => H+ [cytosol] + Quinate [cytosol]
   Genes: JMOCGI_02390

120. R 3 Hydroxy acid transport diffusion C100   periplasm
   3 hydroxydecanoic acid [periplasm] <=> 3 hydroxydecanoic acid [cytosol]

121. R 3 Hydroxy acid transport diffusion C101   periplasm
   3 Hydroxy 4Z decenic acid [periplasm] <=> 3 Hydroxy 4Z decenic acid [cytosol]

122. R 3 Hydroxy acid transport diffusion C120   periplasm
   3 Hydroxydodecanoic acid [periplasm] <=> 3 Hydroxydodecanoic acid [cytosol]

123. R 3 Hydroxy acid transport diffusion C121d6   periplasm
   3 Hydroxydodecanoic 6 en acid [periplasm] <=> 3 Hydroxydodecanoic 6 en acid [cytosol]

124. R 3 Hydroxy acid transport diffusion C121   periplasm
   3 Hydroxydodecanoic 5 en acid [periplasm] <=> 3 Hydroxydodecanoic 5 en acid [cytosol]

125. R 3 Hydroxy acid transport diffusion C141   periplasm
   3 hydroxy 5Z tetradecenic acid [periplasm] <=> 3 hydroxy 5Z tetradecenic acid [cytosol]

126. R 3 Hydroxy acid transport diffusion C141   periplasm
   3 hydroxy cis myristol 7 en [periplasm] <=> 3 hydroxy cis myristol 7 en [cytosol]

127. R 3 Hydroxy acid transport diffusion C142   periplasm
   3 hydroxy 5Z 8Z tetradecedienic acid [periplasm] <=> 3 hydroxy 5Z 8Z tetradecedienic acid [cytosol]

128. R 3 Hydroxy acid transport diffusion C160   periplasm
   3 Hydroxyhexadecanoic acid [periplasm] <=> 3 Hydroxyhexadecanoic acid [cytosol]

129. R 3 Hydroxy acid transport diffusion C50   periplasm
   3 Hydroxypentanoic acid [periplasm] <=> 3 Hydroxypentanoic acid [cytosol]

130. R 3 Hydroxy acid transport diffusion C60   periplasm
   3 hydroxyhexanoic acid [periplasm] <=> 3 hydroxyhexanoic acid [cytosol]

131. R 3 Hydroxy acid transport diffusion C80   periplasm
   3 hydroxyoctanoic acid [periplasm] <=> 3 hydroxyoctanoic acid [cytosol]

132. D-ribose transport via ABC system (periplasm), EC 3.6.3.17
   ATP [cytosol] + H2O [cytosol] + D-Ribose [periplasm] => ADP [cytosol] + H+ [cytosol] + Phosphate [cytosol] + D-Ribose [cytosol]
   Genes: JMOCGI_01498 or (JMOCGI_02889 and JMOCGI_02984) or (JMOCGI_02890 and JMOCGI_03610) or (JMOCGI_02889 and JMOCGI_02983 and JMOCGI_02984) or (JMOCGI_02890 and JMOCGI_02983 and JMOCGI_03699) or (JMOCGI_02914 and JMOCGI_02986 and JMOCGI_03441) or (JMOCGI_02917 and JMOCGI_02918 and JMOCGI_02919) or (JMOCGI_02917 and JMOCGI_02919 and JMOCGI_02920) or (JMOCGI_02918 and JMOCGI_02919 and JMOCGI_02920) or (JMOCGI_02983 and JMOCGI_02984 and JMOCGI_03699) or (JMOCGI_02917 and JMOCGI_02918 and JMOCGI_02919 and JMOCGI_02920)

133. Salmochelin S4 transport via ABC system periplasm
   ATP [cytosol] + H2O [cytosol] + Salmochelin-S4 [cytosol] => ADP [cytosol] + H+ [cytosol] + Phosphate [cytosol] + Salmochelin-S4 [periplasm]
   Genes: JMOCGI_01308

134. Shikimate transport in via proton symport (periplasm)
   H+ [periplasm] + Shikimate [periplasm] => H+ [cytosol] + Shikimate [cytosol]
   Genes: JMOCGI_02390

135. Sulfite transport via ABC system (periplasm)
   ATP [cytosol] + H2O [cytosol] + Sulfite [periplasm] => ADP [cytosol] + H+ [cytosol] + Phosphate [cytosol] + Sulfite [cytosol]
   Genes: JMOCGI_03426

136. Spermidine transport via ABC system (periplasm), EC 3.6.3.31
   ATP [cytosol] + H2O [cytosol] + Spermidine [periplasm] => ADP [cytosol] + H+ [cytosol] + Phosphate [cytosol] + Spermidine [cytosol]
   Genes: JMOCGI_03902 or JMOCGI_04437 or (JMOCGI_03900 and JMOCGI_03902 and JMOCGI_04439) or (JMOCGI_03902 and JMOCGI_04438 and JMOCGI_04439) or (JMOCGI_03899 and JMOCGI_03902 and JMOCGI_04438 and JMOCGI_04439) or (JMOCGI_03899 and JMOCGI_04437 and JMOCGI_04438 and JMOCGI_04439)

137. Sulfoacetate transport via ABC system (periplasm)
   ATP [cytosol] + H2O [cytosol] + Sulfoacetate [periplasm] => ADP [cytosol] + H+ [cytosol] + Phosphate [cytosol] + Sulfoacetate [cytosol]
   Genes: JMOCGI_01248 or JMOCGI_04330 or JMOCGI_04331 or (JMOCGI_01248 and JMOCGI_01250) or (JMOCGI_01248 and JMOCGI_04976) or (JMOCGI_01248 and JMOCGI_01250 and JMOCGI_04976) or (JMOCGI_01248 and JMOCGI_04975 and JMOCGI_04976) or (JMOCGI_04974 and JMOCGI_04975 and JMOCGI_04976)

138. D Tartrate facilitated transport periplasm
   D-tartrate [periplasm] <=> D-tartrate [cytosol]

139. Taurine transport via ABC system (periplasm), EC 3.6.3.36
   ATP [cytosol] + H2O [cytosol] + Taurine [periplasm] => ADP [cytosol] + H+ [cytosol] + Phosphate [cytosol] + Taurine [cytosol]
   Genes: JMOCGI_01217 or JMOCGI_04330 or JMOCGI_04331 or (JMOCGI_04974 and JMOCGI_04975 and JMOCGI_04976)

140. Thiocyanate transport via diffusion  periplasm to periplasm
   Thiocyanate [periplasm] <=> Thiocyanate [cytosol]
   Genes: none (spontaneous)

141. Thiamine transport via ABC system (periplasm)
   ATP [cytosol] + H2O [cytosol] + Thiamin [periplasm] => ADP [cytosol] + H+ [cytosol] + Phosphate [cytosol] + Thiamin [cytosol]
   Genes: JMOCGI_03298 or (JMOCGI_03297 and JMOCGI_03298) or (JMOCGI_03297 and JMOCGI_03298 and JMOCGI_04810)

142. Trinitrotoluene transport via diffusion  periplasm to cytosol  irreversible
   2 4 6 Trinitrotoluene [periplasm] => 2 4 6 Trinitrotoluene [cytosol]

143. UHBZ1t LPAREN pp RPAREN
   4-Hydroxybenzoate [periplasm] + H+ [periplasm] => 4-Hydroxybenzoate [cytosol] + H+ [cytosol]
   Genes: JMOCGI_00609

144. Uracil transport in via proton symport (periplasm)
   H+ [periplasm] + Uracil [periplasm] => H+ [cytosol] + Uracil [cytosol]
   Genes: JMOCGI_01149

145. Urea transport via facilitate diffusion (periplasm)
   Urea [periplasm] <=> Urea [cytosol]
   Genes: JMOCGI_04416

146. Uridine transport in via proton symport (periplasm)
   H+ [periplasm] + Uridine [periplasm] => H+ [cytosol] + Uridine [cytosol]

147. L-valine transport via ABC system (periplasm)
   ATP [cytosol] + H2O [cytosol] + L-Valine [periplasm] => ADP [cytosol] + H+ [cytosol] + Phosphate [cytosol] + L-Valine [cytosol]
   Genes: JMOCGI_03670 or (JMOCGI_01659 and JMOCGI_01660 and JMOCGI_01662) or (JMOCGI_01660 and JMOCGI_01857 and JMOCGI_01936) or (JMOCGI_01660 and JMOCGI_01935 and JMOCGI_01936) or (JMOCGI_01662 and JMOCGI_01663 and JMOCGI_01856) or (JMOCGI_01660 and JMOCGI_01661 and JMOCGI_01662 and JMOCGI_02812) or (JMOCGI_01660 and JMOCGI_01857 and JMOCGI_01936 and JMOCGI_04679) or (JMOCGI_01660 and JMOCGI_01935 and JMOCGI_01936 and JMOCGI_04679)

148. Xanthine reversible transport (periplasm)
   Xanthine [periplasm] <=> Xanthine [cytosol]

149. Zinc transport out via antiport (periplasm)
   H+ [periplasm] + Potassium [periplasm] + Zinc [cytosol] => H+ [cytosol] + Potassium [cytosol] + Zinc [periplasm]
   Genes: JMOCGI_01412

150. L-arabinose transport via ABC system (periplasm), EC 3.6.3.17
   L-Arabinose [periplasm] + ATP [cytosol] + H2O [cytosol] => ADP [cytosol] + L-Arabinose [cytosol] + H+ [cytosol] + Phosphate [cytosol]
   Genes: JMOCGI_03699 or (JMOCGI_03443 and JMOCGI_03699)

151. L-arabinose transport via proton antiport (periplasm)
   L-Arabinose [cytosol] + H+ [periplasm] => L-Arabinose [periplasm] + H+ [cytosol]
   Genes: JMOCGI_01520 or JMOCGI_04423

152. Arsenate reversible transport via symport (periplasm)
   Arsenate [periplasm] + H+ [periplasm] => Arsenate [cytosol] + H+ [cytosol]
   Genes: JMOCGI_02068

153. Arsenate transporter via sodium antiport (periplasm)
   Arsenate [cytosol] + Sodium [periplasm] => Arsenate [periplasm] + Sodium [cytosol]
   Genes: JMOCGI_00601

154. Choline transport via ABC system (periplasm)
   ATP [cytosol] + Choline [periplasm] + H2O [cytosol] => ADP [cytosol] + Choline [cytosol] + H+ [cytosol] + Phosphate [cytosol]
   Genes: JMOCGI_03319 or JMOCGI_03322

155. Choline transport via proton antiport (periplasm)
   Choline [cytosol] + H+ [periplasm] => Choline [periplasm] + H+ [cytosol]
   Genes: JMOCGI_03982

156. Citrate transport out via proton antiport (periplasm)
   Citrate [cytosol] + H+ [periplasm] => Citrate [periplasm] + H+ [cytosol]

157. Citrate transport via sodium symport  periplasm
   Citrate [periplasm] + Sodium [periplasm] => Citrate [cytosol] + Sodium [cytosol]
   Genes: JMOCGI_00555 and JMOCGI_03102

158. Citrate transport periplasm
   Citrate [periplasm] => Citrate [cytosol]
   Genes: JMOCGI_00555 and JMOCGI_03102

159. Chromate transport via ABC system (periplasm)
   ATP [cytosol] + Chromate [periplasm] + H2O [cytosol] => ADP [cytosol] + Chromate [cytosol] + H+ [cytosol] + Phosphate [cytosol]
   Genes: JMOCGI_03426

160. Chromate transport out via proton antiport (cytoplasm to periplasm)
   Chromate [cytosol] + H+ [periplasm] => Chromate [periplasm] + H+ [cytosol]
   Genes: JMOCGI_04145

161. L-cysteine uptake via ABC system (periplasm), EC 3.6.3.21
   ATP [cytosol] + L-Cysteine [periplasm] + H2O [cytosol] => ADP [cytosol] + L-Cysteine [cytosol] + H+ [cytosol] + Phosphate [cytosol]
   Genes: (JMOCGI_02672 and JMOCGI_03668) or (JMOCGI_02482 and JMOCGI_02672 and JMOCGI_03668)

162. L-cysteine export via facilitated transport
   L-Cysteine [cytosol] => L-Cysteine [periplasm]
   Genes: JMOCGI_00931

163. D-arabinose transport via ABC system (periplasm)
   D Arabinose [periplasm] + ATP [cytosol] + H2O [cytosol] => ADP [cytosol] + D Arabinose [cytosol] + H+ [cytosol] + Phosphate [cytosol]
   Genes: JMOCGI_03699

164. D-arabinose transport via proton antiport (periplasm)
   D Arabinose [cytosol] + H+ [periplasm] => D Arabinose [periplasm] + H+ [cytosol]
   Genes: JMOCGI_04423

165. Glycine betaine transport via ABC system (periplasm)
   ATP [cytosol] + Glycine betaine [periplasm] + H2O [cytosol] => ADP [cytosol] + Glycine betaine [cytosol] + H+ [cytosol] + Phosphate [cytosol]
   Genes: JMOCGI_03319 or JMOCGI_03322 or (JMOCGI_02212 and JMOCGI_02213)

166. Glycine betaine transport via proton antiport (periplasm)
   Glycine betaine [cytosol] + H+ [periplasm] => Glycine betaine [periplasm] + H+ [cytosol]
   Genes: JMOCGI_03982

167. Glutathione export via ABC system (cytoplasm to periplasm)
   ATP [cytosol] + Reduced glutathione [cytosol] + H2O [cytosol] => ADP [cytosol] + Reduced glutathione [periplasm] + H+ [cytosol] + Phosphate [cytosol]
   Genes: JMOCGI_01523

168. Reduced glutathione via ABC system (periplasm)
   ATP [cytosol] + Reduced glutathione [periplasm] + H2O [cytosol] => ADP [cytosol] + Reduced glutathione [cytosol] + H+ [cytosol] + Phosphate [cytosol]
   Genes: JMOCGI_00338 and JMOCGI_02102 and JMOCGI_02104 and JMOCGI_02105

169. L-leucine transport via ABC system (periplasm)
   ATP [cytosol] + H2O [cytosol] + L-Leucine [periplasm] => ADP [cytosol] + H+ [cytosol] + L-Leucine [cytosol] + Phosphate [cytosol]
   Genes: JMOCGI_03670 or (JMOCGI_01659 and JMOCGI_01660 and JMOCGI_01662) or (JMOCGI_01660 and JMOCGI_01857 and JMOCGI_01936) or (JMOCGI_01660 and JMOCGI_01935 and JMOCGI_01936) or (JMOCGI_01662 and JMOCGI_01663 and JMOCGI_01856) or (JMOCGI_01660 and JMOCGI_01661 and JMOCGI_01662 and JMOCGI_02812) or (JMOCGI_01660 and JMOCGI_01857 and JMOCGI_01936 and JMOCGI_04679) or (JMOCGI_01660 and JMOCGI_01935 and JMOCGI_01936 and JMOCGI_04679) or (JMOCGI_04675 and JMOCGI_04676 and JMOCGI_04677 and JMOCGI_04678 and JMOCGI_04679)

170. L-leucine transport out via proton antiport (periplasm)
   H+ [periplasm] + L-Leucine [cytosol] => H+ [cytosol] + L-Leucine [periplasm]
   Genes: JMOCGI_01093

171. L-lysine transport via ABC system (periplasm), EC 3.6.3.21
   ATP [cytosol] + H2O [cytosol] + L-Lysine [periplasm] => ADP [cytosol] + H+ [cytosol] + L-Lysine [cytosol] + Phosphate [cytosol]
   Genes: JMOCGI_03670 or (JMOCGI_02480 and JMOCGI_02673)

172. L-lysine transport out via proton antiport (cytoplasm to periplasm)
   H+ [periplasm] + L-Lysine [cytosol] => H+ [cytosol] + L-Lysine [periplasm]
   Genes: JMOCGI_04154

173. L-methionine transport via ABC system (periplasm)
   ATP [cytosol] + H2O [cytosol] + L-Methionine [periplasm] => ADP [cytosol] + H+ [cytosol] + L-Methionine [cytosol] + Phosphate [cytosol]
   Genes: JMOCGI_01245 or JMOCGI_03670

174. L-methionine tranport out via proton antiport (periplasm)
   H+ [periplasm] + L-Methionine [cytosol] => H+ [cytosol] + L-Methionine [periplasm]
   Genes: JMOCGI_01093

175. Protoheme transport via ABC system  periplasm to cytosol
   ATP [cytosol] + H2O [cytosol] + Protoheme [periplasm] => ADP [cytosol] + H+ [cytosol] + Protoheme [cytosol] + Phosphate [cytosol]
   Genes: JMOCGI_01038 and JMOCGI_01472 and JMOCGI_01473

176. Protoheme transport via ABC system (periplasm), EC 3.6.3.41
   ATP [cytosol] + H2O [cytosol] + Protoheme [cytosol] => ADP [cytosol] + H+ [cytosol] + Protoheme [periplasm] + Phosphate [cytosol]
   Genes: JMOCGI_04810

177. L-threonine transport via ABC system (periplasm)
   ATP [cytosol] + H2O [cytosol] + L-Threonine [periplasm] => ADP [cytosol] + H+ [cytosol] + Phosphate [cytosol] + L-Threonine [cytosol]
   Genes: (JMOCGI_01659 and JMOCGI_01660 and JMOCGI_01662) or (JMOCGI_01660 and JMOCGI_01857 and JMOCGI_01936) or (JMOCGI_01660 and JMOCGI_01935 and JMOCGI_01936) or (JMOCGI_01660 and JMOCGI_01857 and JMOCGI_01936 and JMOCGI_04679) or (JMOCGI_01660 and JMOCGI_01935 and JMOCGI_01936 and JMOCGI_04679)

178. L-threonine efflux transport via proton antiport (periplasm)
   H+ [periplasm] + L-Threonine [cytosol] => H+ [cytosol] + L-Threonine [periplasm]
   Genes: JMOCGI_04242